GCA_900200035.1 (dienerlab/2026_strain_course): sucrose degradation I (sucrose phosphotransferase)
Organism: an organism or community that the file does not name
3 reactions and 4 genes.

reaction | equation | compartment | EC | gene rule | PMID
ATP:D-fructose 6-phosphotransferase | ATP + D-Fructose -> H+ + ADP + D-fructose-6-phosphate | cytosol | 2.7.1.1, 2.7.1.2 | FZTC01000015_1_457 or FZTC01000019_1_396 or FZTC01000022_1_268 or FZTC01000053_1_97 | -
ATP:D-fructose 6-phosphotransferase | ATP + D-Fructose -> H+ + ADP + 6-O-phosphonato-beta-D-fructofuranose | cytosol | 2.7.1.1, 2.7.1.2 | FZTC01000015_1_457 or FZTC01000019_1_396 or FZTC01000022_1_268 or FZTC01000053_1_97 | -
ATP:D-fructose 6-phosphotransferase | ATP + FRUCTOSE -> H+ + ADP + 6-O-phosphonato-beta-D-fructofuranose | cytosol | 2.7.1.1, 2.7.1.2 | FZTC01000015_1_457 or FZTC01000019_1_396 or FZTC01000022_1_268 or FZTC01000053_1_97 | -